De Novo Triacylglycerol Biosynthesis TG(22:0/20:3(5Z,8Z,11Z)/20:3(8Z,11Z,14Z)) (PW143802)

Organism: Mus musculus
Category: Metabolic
Propagated by homology from PW037136

Reactions among these elements
1. Dihydroxyacetone phosphate + NADH => Glycerol 3-phosphate + NAD; catalysed by Glycerol-3-phosphate dehydrogenase [NAD(+)], cytoplasmic (Gpd1)
2. Docosanoyl-CoA + Glycerol 3-phosphate => Coenzyme A + LysoPA(22:0/0:0); catalysed by Glycerol-3-phosphate acyltransferase (Gpam)
3. LysoPA(22:0/0:0) + Meadoyl-CoA => Coenzyme A + PA(22:0/20:3(5Z,8Z,11Z)); catalysed by 1-Acyl-sn-glycerol-3-phosphate acyltransferase
4. PA(22:0/20:3(5Z,8Z,11Z)) + Water => DG(22:0/20:3(5Z,8Z,11Z)/0:0) + Phosphate; catalysed by Phosphatidate phosphatase
5. DG(22:0/20:3(5Z,8Z,11Z)/0:0) + Dihomo-γ-Linolenoyl-CoA => TG(22:0/20:3(5Z,8Z,11Z)/20:3(8Z,11Z,14Z)) + Coenzyme A; catalysed by Diacylglycerol O-acyltransferase

Proteins
Glycerol-3-phosphate dehydrogenase [NAD(+)], cytoplasmic (Gpd1, P13707); Glycerol-3-phosphate dehydrogenase [NAD(+)], cytoplasmic (Gpd1, Q5DTS5); Glycerol-3-phosphate acyltransferase; 1-acyl-sn-glycerol-3-phosphate acyltransferase

Genes in the diagram
Gpam, Agpat1, Lpin1, Dgat1

Metabolites
Coenzyme A; DG(22:0/20:3(5Z,8Z,11Z)/0:0); Dihomo-γ-Linolenoyl-CoA; Dihydroxyacetone phosphate; Docosanoyl-CoA; Glycerol 3-phosphate; Hydrogen Ion; LysoPA(22:0/0:0); Meadoyl-CoA; NAD; NADH; PA(22:0/20:3(5Z,8Z,11Z)); Phosphate; TG(22:0/20:3(5Z,8Z,11Z)/20:3(8Z,11Z,14Z)); Water

Description
A triglyceride (TG, triacylglycerol, TAG, or triacylglyceride) is an ester derived from glycerol and three fatty acids. Triglycerides are the main constituents of body fat in humans and other animals, as well as vegetable fat. They are also present in the blood to enable the bidirectional transference of adipose fat and blood glucose from the liver, and are a major component of human skin oils. (Wikipedia) De novo biosynthesis of triglycerides is also known as the phosphatidic acid pathway, and it is mainly associated with the liver and adipose tissue. All membrane-localized enzymes are coloured dark green in the image. First, dihydroxyacetone phosphate (or glycerone phosphate) from glycolysis is used by the cytosolic enzyme glycerol-3-phosphate dehydrogenase [NAD(+)] to synthesize sn-glycerol 3-phosphate. Second, the mitochondrial outer membrane enzyme glycerol-3-phosphate acyltransferase esterifies an acyl-group to the sn-1 position of sn-glycerol 3-phosphate to form 1-acyl-sn-glycerol 3-phosphate (lysophosphatidic acid or LPA). The next three steps are localized to the endoplasmic reticulum membrane. The enzyme 1-acyl-sn-glycerol-3-phosphate acyltransferase converts LPA into phosphatidic acid (1,2-diacyl-sn-glycerol 3-phosphate) by esterifying an acyl-group to the sn-2 position of the glycerol backbone. Next, magnesium-dependent phosphatidate phosphatase catalyzes the conversion of phosphatidic acid into diacylglycerol. Last, the enzyme diacylglycerol O-acyltransferase synthesizes triacylglycerol from diacylglycerol and a fatty acyl-CoA.